A KEGG organism pathway
Organism: Alteromonas mediterranea DE1 (Prokaryotes > Bacteria > other Gammaproteobacteria > Alteromonas)
Projected from a reference pathway through KEGG orthologs, so not all of it need apply to this organism.

[Reaction sequence 1 (genes listed for only part of it)]
Step 1: L-Aspartate => 4-Phospho-L-aspartate. ATP + L-Aspartate <=> ADP + 4-Phospho-L-aspartate (R00480, EC 2.7.2.4). Catalysed by aspartate kinase: amad1_03665; bifunctional aspartokinase / homoserine dehydrogenase 1: thrA (amad1_15420).
Step 2: 4-Phospho-L-aspartate => L-Aspartate 4-semialdehyde. L-Aspartate 4-semialdehyde + Orthophosphate + NADP+ <=> 4-Phospho-L-aspartate + NADPH + H+ (R02291, EC 1.2.1.11). Catalysed by aspartate-semialdehyde dehydrogenase: amad1_07020, amad1_12670.
Step 3: L-Aspartate 4-semialdehyde <=> L-Homoserine. L-Homoserine + NAD+ <=> L-Aspartate 4-semialdehyde + NADH + H+ (R01773, EC 1.1.1.3). Catalysed by bifunctional aspartokinase / homoserine dehydrogenase 1: thrA. Alternatively: L-Homoserine + NADP+ <=> L-Aspartate 4-semialdehyde + NADPH + H+ (R01775, EC 1.1.1.3). Catalysed by bifunctional aspartokinase / homoserine dehydrogenase 1: thrA.
Step 4: L-Homoserine <=> O-Succinyl-L-homoserine. Succinyl-CoA + L-Homoserine <=> CoA + O-Succinyl-L-homoserine (R01777, EC 2.3.1.46). Catalysed by homoserine O-acetyltransferase/O-succinyltransferase: amad1_07470; homoserine O-succinyltransferase/O-acetyltransferase: amad1_05410.
Step 5: O-Succinyl-L-homoserine => L-Cystathionine. Reaction R03260. No gene is listed for this step.
Step 6: From the product of step 3: L-Homoserine => O-Phospho-L-homoserine. ATP + L-Homoserine <=> ADP + O-Phospho-L-homoserine (R01771, EC 2.7.1.39). Catalysed by homoserine kinase: amad1_15415.
Step 7: O-Phospho-L-homoserine => L-Cystathionine. Reaction R13363. No gene is listed for this step.
Step 8: L-Cystathionine => L-Homocysteine. L-Cystathionine + H2O <=> L-Homocysteine + Ammonia + Pyruvate (R01286, EC 4.4.1.13). Catalysed by cysteine-S-conjugate beta-lyase: amad1_10985, amad1_15895.
Step 9: L-Homocysteine => L-Methionine. 5-Methyltetrahydrofolate + L-Homocysteine <=> Tetrahydrofolate + L-Methionine (R00946, EC 2.1.1.13). Catalysed by 5-methyltetrahydrofolate--homocysteine methyltransferase: amad1_05420. Alternatively: 5-Methyltetrahydropteroyltri-L-glutamate + L-Homocysteine <=> Tetrahydropteroyltri-L-glutamate + L-Methionine (R04405, EC 2.1.1.14). Catalysed by 5-methyltetrahydropteroyltriglutamate--homocysteine methyltransferase: amad1_11885.

[Reaction sequence 2 (genes listed for only part of it)]
Step 1: L-Methionine => S-Adenosyl-L-methionine. Orthophosphate + Diphosphate + S-Adenosyl-L-methionine <=> ATP + L-Methionine + H2O (R00177, EC 2.5.1.6). Catalysed by S-adenosylmethionine synthetase: amad1_04060.
Step 2: S-Adenosyl-L-methionine => S-Adenosyl-L-homocysteine. S-Adenosyl-L-methionine + DNA cytosine <=> S-Adenosyl-L-homocysteine + 5-Methylcytosine in DNA (R04858, EC 2.1.1.37). Catalysed by DNA (cytosine-5)-methyltransferase 1: amad1_00560, amad1_12415.
Step 3: S-Adenosyl-L-homocysteine => L-Homocysteine. S-Adenosyl-L-homocysteine + H2O <=> Adenosine + L-Homocysteine (R00192, EC 3.13.2.1). Catalysed by adenosylhomocysteinase: amad1_16390.
Step 4: L-Serine + L-Homocysteine => L-Cystathionine. Reaction R01290. No gene is listed for this step.

[Further reactions]
5'-Methylthioadenosine => 5-Methylthio-D-ribose. 5'-Methylthioadenosine + H2O <=> Adenine + 5-Methylthio-D-ribose (R01401, EC 3.2.2.9). Catalysed by adenosylhomocysteine nucleosidase: amad1_03640, amad1_12260, amad1_15735, amad1_20345.
5'-Methylthioadenosine => S-Methyl-5-thio-D-ribose 1-phosphate. 5'-Methylthioadenosine + Orthophosphate <=> Adenine + S-Methyl-5-thio-D-ribose 1-phosphate (R01402, EC 2.4.2.28). Catalysed by purine-nucleoside/S-methyl-5'-thioadenosine phosphorylase / adenosine deaminase: amad1_13245.
S-Adenosyl-L-homocysteine => S-Ribosyl-L-homocysteine. S-Adenosyl-L-homocysteine + H2O <=> S-Ribosyl-L-homocysteine + Adenine (R00194, EC 3.2.2.9). Catalysed by adenosylhomocysteine nucleosidase: amad1_03640, amad1_12260, amad1_15735, amad1_20345.
L-Serine <=> O-Acetyl-L-serine. L-Serine + Acetyl-CoA <=> O-Acetyl-L-serine + CoA (R00586, EC 2.3.1.30). Catalysed by serine O-acetyltransferase: amad1_00980, amad1_13825.
Methanethiol => L-Methionine. O-Acetyl-L-homoserine + Methanethiol <=> L-Methionine + Acetate (R00651, EC 2.5.1.49). Catalysed by O-acetylhomoserine (thiol)-lyase: amad1_11455, amad1_15810.
L-Homoserine => O-Acetyl-L-homoserine. Acetyl-CoA + L-Homoserine <=> CoA + O-Acetyl-L-homoserine (R01776, EC 2.3.1.31). Catalysed by homoserine O-acetyltransferase/O-succinyltransferase: amad1_07470; homoserine O-succinyltransferase/O-acetyltransferase: amad1_05410.
O-Acetyl-L-homoserine => L-Homocysteine. O-Acetyl-L-homoserine + Hydrogen sulfide <=> L-Homocysteine + Acetate (R01287, EC 2.5.1.49). Catalysed by O-acetylhomoserine (thiol)-lyase: amad1_11455, amad1_15810.
O-Acetyl-L-homoserine => L-Homocysteine. O-Acetyl-L-homoserine + Thiosulfate + Thioredoxin + H+ <=> L-Homocysteine + Sulfite + Thioredoxin disulfide + Acetate (R02026). Catalysed by O-acetylhomoserine (thiol)-lyase: amad1_11455, amad1_15810.
2-Oxobutanoate <=> (S)-2-Aminobutanoate. (S)-2-Aminobutanoate + 2-Oxoglutarate <=> 2-Oxobutanoate + L-Glutamate (R10991, EC 2.6.1.42). Catalysed by branched-chain amino acid aminotransferase: amad1_01975.
(S)-2-Aminobutanoate => gamma-L-Glutamyl-L-2-aminobutyrate. ATP + L-Glutamate + (S)-2-Aminobutanoate <=> ADP + Orthophosphate + gamma-L-Glutamyl-L-2-aminobutyrate (R10993, EC 6.3.2.2). Catalysed by glutamate---cysteine ligase: amad1_06355.
L-Cysteine <=> Pyruvate. L-Cysteine + H2O <=> Hydrogen sulfide + Pyruvate + Ammonia (R00782, EC 4.4.1.13, 4.4.1.28). Catalysed by cysteine-S-conjugate beta-lyase: amad1_10985, amad1_15895; L-cysteine desulfidase: amad1_06280.
3-Sulfino-L-alanine => 3-Sulfinylpyruvate. 3-Sulfino-L-alanine + 2-Oxoglutarate <=> 3-Sulfinylpyruvate + L-Glutamate (R02619, EC 2.6.1.1). Catalysed by aspartate aminotransferase: amad1_11470.
Mercaptopyruvate => Pyruvate. Mercaptopyruvate + Thioredoxin <=> Hydrogen sulfide + Pyruvate + Thioredoxin disulfide (R03105, EC 2.8.1.2). Catalysed by thiosulfate/3-mercaptopyruvate sulfurtransferase: amad1_10955.
L-Cysteine <=> Mercaptopyruvate. L-Cysteine + 2-Oxoglutarate <=> Mercaptopyruvate + Glutamate (R00896, EC 2.6.1.1). Catalysed by aspartate aminotransferase: amad1_11470.
L-Cysteate <=> 3-Sulfopyruvate. L-Cysteate + 2-Oxoglutarate <=> 3-Sulfopyruvate + L-Glutamate (R02433, EC 2.6.1.1). Catalysed by aspartate aminotransferase: amad1_11470.
L-Cysteine <=> D-Cysteine (R00903, EC 5.1.1.10). Catalysed by amino-acid racemase: amad1_19865.
L-Cystine => Thiocysteine. L-Cystine + H2O <=> Pyruvate + Ammonia + Thiocysteine (R02408, EC 4.4.1.13). Catalysed by cysteine-S-conjugate beta-lyase: amad1_10985, amad1_15895.
L-Serine => Dehydroalanine. L-Serine <=> Dehydroalanine + H2O (R00590, EC 4.3.1.17). Catalysed by L-serine dehydratase: amad1_10605.
O-Phospho-L-serine <=> 3-Phosphonooxypyruvate. O-Phospho-L-serine + 2-Oxoglutarate <=> 3-Phosphonooxypyruvate + L-Glutamate (R04173, EC 2.6.1.52). Catalysed by phosphoserine aminotransferase: amad1_11140.
3-Phosphonooxypyruvate <=> 3-Phospho-D-glycerate. 3-Phospho-D-glycerate + NAD+ <=> 3-Phosphonooxypyruvate + NADH + H+ (R01513, EC 1.1.1.95). Catalysed by D-3-phosphoglycerate dehydrogenase / 2-oxoglutarate reductase: amad1_14925.
L-Methionine S-oxide => L-Methionine. L-Methionine + Thioredoxin disulfide + H2O <=> L-Methionine S-oxide + Thioredoxin (R02025, EC 1.8.4.14). Catalysed by L-methionine (R)-S-oxide reductase: amad1_10685.
(2R)-3-Sulfolactate <=> 3-Sulfopyruvate. (2R)-3-Sulfolactate + NAD+ <=> 3-Sulfopyruvate + NADH + H+ (R07136, EC 1.1.1.37). Catalysed by malate dehydrogenase: amad1_17410.

[Other genes on the map]
amad1_11345: cysteine synthase

Name of this pathway: Cysteine and methionine metabolism - Alteromonas mediterranea DE1
KEGG pathway amaa00270
Class: Metabolism > Amino acid metabolism

[Modules complete in this genome]
Cysteine biosynthesis, serine => cysteine (M00021)
